24_shewanella_putrefaciens_gca_900636855 (hariszaf/metabolic_toy_model): Terpenoid backbone biosynthesis
Organism: an organism or community that the file does not name
8 reactions and 7 genes.
The model file names no subsystems; reactions are grouped by the subsystem or pathway that their identifiers have in BiGG, VMH, KEGG or MetaCyc, so a group may be only a fragment of its pathway.

reaction | equation | compartment | EC | gene rule | PMID
1-Deoxy-D-xylulose-5-phosphate isomeroreductase | NADP + 2-C-methyl-D-erythritol4-phosphate <=> NADPH + H+ + 1-deoxy-D-xylulose5-phosphate | cytosol | 1.1.1.267 | ENSB:bbWm6G8R3nSjN_0 | -
1-hydroxy-2-methyl-2-(E)-butenyl 4-diphosphate reductase (dmpp) | NADH + H+ + 1-Hydroxy-2-methyl-2-butenyl 4-diphosphate => H2O + NAD + DMAPP | cytosol | 1.17.1.2 | ENSB:8VnL4etYsEKvaMG | -
CTP: 2-C-Methyl-D-erythritol 4-phosphate cytidylyltransferase | CTP + 2-C-methyl-D-erythritol4-phosphate => PPi + 4--cytidine5-diphospho-2-C-methyl-D-erythritol | cytosol | 2.7.7.60 | ENSB:V5DUKKQFbRU_v63 | -
ATP:4-(Cytidine 5'-diphospho)-2-C-methyl-D-erythritol 2-phosphotransferase | ATP + 4--cytidine5-diphospho-2-C-methyl-D-erythritol => ADP + H+ + 2-phospho-4--cytidine5-diphospho-2-C-methyl-D-erythritol | cytosol | 2.7.1.148 | ENSB:FYPi22Hi48F6d1r | -
2-Phospho-4-(cytidine 5'-diphospho)-2-C-methyl-D-erythritol CMP-lyase (cyclizing) | 2-phospho-4--cytidine5-diphospho-2-C-methyl-D-erythritol <=> CMP + 2-C-methyl-D-erythritol2-4-cyclodiphosphate | cytosol | 4.6.1.12 | ENSB:T0wFuK62u1C41bm | -
isopentenyl-diphosphate:NAD(P)+ oxidoreductase | NADPH + H+ + 1-Hydroxy-2-methyl-2-butenyl 4-diphosphate => H2O + NADP + Isopentenyldiphosphate | cytosol | 1.17.1.2 | ENSB:8VnL4etYsEKvaMG | -
Geranyl-diphosphate:isopentenyl-diphosphate geranyltrans-transferase | Isopentenyldiphosphate + Geranyldiphosphate => PPi + H+ + Farnesyldiphosphate | cytosol | 2.5.1.10 | ENSB:Uccz2KGGZ2xiaEy | -
(2E,6E)-farnesyl-diphosphate:isopentenyl-diphosphate farnesyltranstransferase (adding 5 isopentenyl units) | 5 Isopentenyldiphosphate + Farnesyldiphosphate => 5 PPi + 5 H+ + Farnesylfarnesylgeraniol | cytosol | 2.5.1.90 | ENSB:SJei1J0U6nXxh5U | -